Pathway: Cysteine and methionine metabolism - Buchnera aphidicola (Aphis glycines)
KEGG pathway baph00270
Organism: Buchnera aphidicola (Aphis glycines) (Prokaryotes > Bacteria > Enterobacteria > Buchnera)
Projected from a reference pathway through KEGG orthologs, so not all of it need apply to this organism.
Class: Metabolism > Amino acid metabolism

Cysteine and methionine are sulfur-containing amino acids. Cysteine is synthesized from serine through different pathways in different organism groups. In bacteria and plants, cysteine is converted from serine (via acetylserine) by transfer of hydrogen sulfide. In animals, methionine-derived homocysteine is used as sulfur source and its condensation product with serine (cystathionine) is converted to cysteine. Cysteine is metabolized to pyruvate in multiple routes. Methionine is an essential amino acid, which animals cannot synthesize. In bacteria and plants, methionine is synthesized from aspartate. S-Adenosylmethionine (SAM), synthesized from methionine and ATP, is a methyl group donor in many important transfer reactions including DNA methylation for regulation of gene expression. SAM may also be used to regenerate methionine in the methionine salvage pathway.

## Cysteine biosynthesis, serine => cysteine (module M00021, complete in this genome)
1) L-Serine <=> O-Acetyl-L-serine. L-Serine + Acetyl-CoA <=> O-Acetyl-L-serine + CoA (R00586, EC 2.3.1.30). Catalysed by serine O-acetyltransferase: cysE (IX46_00280).
2) O-Acetyl-L-serine + Hydrogen sulfide => L-Cysteine. O-Acetyl-L-serine + Hydrogen sulfide <=> L-Cysteine + Acetate (R00897, EC 2.5.1.47). Catalysed by cysteine synthase: IX46_00340.

## Methionine biosynthesis, aspartate => homoserine => methionine (module M00017, partly present)
1) L-Aspartate => 4-Phospho-L-aspartate. ATP + L-Aspartate <=> ADP + 4-Phospho-L-aspartate (R00480, EC 2.7.2.4). Catalysed by bifunctional aspartokinase / homoserine dehydrogenase 1: thrA (IX46_01015).
2) 4-Phospho-L-aspartate => L-Aspartate 4-semialdehyde. L-Aspartate 4-semialdehyde + Orthophosphate + NADP+ <=> 4-Phospho-L-aspartate + NADPH + H+ (R02291, EC 1.2.1.11). Catalysed by aspartate-semialdehyde dehydrogenase: IX46_02315.
3) L-Aspartate 4-semialdehyde <=> L-Homoserine. L-Homoserine + NAD+ <=> L-Aspartate 4-semialdehyde + NADH + H+ (R01773, EC 1.1.1.3). Catalysed by bifunctional aspartokinase / homoserine dehydrogenase 1: thrA. Alternatively: L-Homoserine + NADP+ <=> L-Aspartate 4-semialdehyde + NADPH + H+ (R01775, EC 1.1.1.3). Catalysed by bifunctional aspartokinase / homoserine dehydrogenase 1: thrA.
4) L-Homoserine <=> O-Succinyl-L-homoserine. Reaction R01777. No gene is listed for this step.
5) O-Succinyl-L-homoserine => L-Cystathionine. Reaction R03260. No gene is listed for this step.
6) From the product of step 3: L-Homoserine => O-Phospho-L-homoserine. ATP + L-Homoserine <=> ADP + O-Phospho-L-homoserine (R01771, EC 2.7.1.39). Catalysed by homoserine kinase: IX46_01010.
7) O-Phospho-L-homoserine => L-Cystathionine. Reaction R13363. No gene is listed for this step.
8) L-Cystathionine => L-Homocysteine. Reaction R01286. No gene is listed for this step.
9) L-Homocysteine => L-Methionine. 5-Methyltetrahydropteroyltri-L-glutamate + L-Homocysteine <=> Tetrahydropteroyltri-L-glutamate + L-Methionine (R04405, EC 2.1.1.14). Catalysed by 5-methyltetrahydropteroyltriglutamate--homocysteine methyltransferase: IX46_00160.

## Further reactions
* L-Methionine => S-Adenosyl-L-methionine. Orthophosphate + Diphosphate + S-Adenosyl-L-methionine <=> ATP + L-Methionine + H2O (R00177, EC 2.5.1.6). Catalysed by S-adenosylmethionine synthetase: IX46_02105.
* S-Adenosyl-L-methionine => S-Adenosylmethioninamine. S-Adenosyl-L-methionine + H+ <=> S-Adenosylmethioninamine + CO2 (R00178, EC 4.1.1.50). Catalysed by S-adenosylmethionine decarboxylase: IX46_01085.
* S-Adenosylmethioninamine => 5'-Methylthioadenosine. S-Adenosylmethioninamine + Putrescine <=> 5'-Methylthioadenosine + Spermidine (R01920, EC 2.5.1.16). Catalysed by spermidine synthase: IX46_01090.
* 5'-Methylthioadenosine => 5-Methylthio-D-ribose. 5'-Methylthioadenosine + H2O <=> Adenine + 5-Methylthio-D-ribose (R01401, EC 3.2.2.9). Catalysed by adenosylhomocysteine nucleosidase: IX46_01100.
* S-Adenosyl-L-homocysteine => S-Ribosyl-L-homocysteine. S-Adenosyl-L-homocysteine + H2O <=> S-Ribosyl-L-homocysteine + Adenine (R00194, EC 3.2.2.9). Catalysed by adenosylhomocysteine nucleosidase: IX46_01100.
* (S)-2-Aminobutanoate => gamma-L-Glutamyl-L-2-aminobutyrate. ATP + L-Glutamate + (S)-2-Aminobutanoate <=> ADP + Orthophosphate + gamma-L-Glutamyl-L-2-aminobutyrate (R10993, EC 6.3.2.2). Catalysed by glutamate---cysteine ligase: IX46_02100.
* O-Phospho-L-serine <=> 3-Phosphonooxypyruvate. O-Phospho-L-serine + 2-Oxoglutarate <=> 3-Phosphonooxypyruvate + L-Glutamate (R04173, EC 2.6.1.52). Catalysed by phosphoserine aminotransferase: IX46_01620.
* O-Phospho-L-serine => L-Cysteine. O-Phospho-L-serine + Hydrogen sulfide <=> L-Cysteine + Orthophosphate (R07274, EC 2.5.1.47). Catalysed by cysteine synthase: IX46_00340.

## Modules complete in this genome
* Cysteine biosynthesis, serine => cysteine (M00021)
